Galactose metabolism in Leptotrichia buccalis C-1013-b
Subsystem of KBase model GCF_000023905.1, a genome-scale metabolic model of Leptotrichia buccalis C-1013-b. It holds 12 reactions and 14 genes.
The model file names no subsystems; reactions are grouped by the subsystem or pathway that their identifiers have in BiGG, VMH, KEGG or MetaCyc, so a group may be only a fragment of its pathway.

reaction | equation | compartment | EC | gene rule | PMID
rxn00214_c0: UDPglucose 4-epimerase | UDP-glucose <=> UDP-galactose | cytosol | 5.1.3.2 | LEBU_RS09625 and LEBU_RS02585 | -
rxn00355_c0: UTP:alpha-D-galactose-1-phosphate uridylyltransferase | UTP + D-Galactose 1-phosphate <=> PPi + UDP-galactose | cytosol | 2.7.7.10 | LEBU_RS07395 | -
rxn02596_c0: a-galactosidase (stachyose) | H2O + Stachyose => Galactose + Melitose | cytosol | 3.2.1.22 | LEBU_RS07370 | -
rxn00817_c0: melibiose galactohydrolase | H2O + Melibiose <=> D-Glucose + Galactose | cytosol | 3.2.1.22 | LEBU_RS07370 | -
rxn00808_c0: ATP:D-galactose 1-phosphotransferase | ATP + Galactose <=> ADP + H+ + D-Galactose 1-phosphate | cytosol | 2.7.1.6 | LEBU_RS07400 | -
rxn00818_c0: Raffinose galactohydrolase | H2O + Melitose => Sucrose + Galactose | cytosol | 3.2.1.22 | LEBU_RS07370 | -
rxn01737_c0: Raffinose fructohydrolase | H2O + Melitose => D-Fructose + Melibiose | cytosol | 3.2.1.26 | LEBU_RS03370 and LEBU_RS09450 | -
rxn02332_c0: Lactose 6-phosphate 6-phosphogalactohydrolase | H2O + Lactose-6-phosphate => beta-D-Glucose + 6-Phospho-D-galactose | cytosol | 3.2.1.85 | LEBU_RS02995 | -
rxn02318_c0: D-Galactose 6-phosphate ketol-isomerase | 6-Phospho-D-galactose <=> D-Tagatose 6-phosphate | cytosol | 5.3.1.26 | LEBU_RS02965 or LEBU_RS02970 | -
rxn02314_c0: ATP:D-tagatose-6-phosphate 1-phosphotransferase | ATP + D-Tagatose 6-phosphate <=> ADP + H+ + D-Tagatose 1,6-biphosphate | cytosol | 2.7.1.11, 2.7.1.144, 2.7.1.56 | (LEBU_RS02875 and LEBU_RS02975) or LEBU_RS04395 | -
rxn00787_c0: D-tagatose 1,6-bisphosphate D-glyceraldehyde-3-phosphate-lyase (glycerone-phosphate-forming) | D-Tagatose 1,6-biphosphate <=> Glycerone-phosphate + Glyceraldehyde3-phosphate | cytosol | 4.1.2.40 | LEBU_RS02980 | -
rxn03838_c0: rxn03838 | H2O + Manninotriose => Galactose + Melibiose | cytosol | 3.2.1.22 | LEBU_RS07370 | -

Genes: LEBU_RS02875, LEBU_RS02975, LEBU_RS04395, LEBU_RS09625, LEBU_RS02585, LEBU_RS02980, LEBU_RS02965, LEBU_RS02970, LEBU_RS07370, LEBU_RS07395, LEBU_RS03370, LEBU_RS09450, LEBU_RS02995, LEBU_RS07400